Roseibacterium-elongatum (paromita98/RECONSTRUCTION-OF-GENOME-SCALE-METABOLIC-MODEL): L-cysteine biosynthesis I
Organism: Roseicyclus elongatus
6 reactions and 3 genes.

- Acetyl-CoA + L-Serine => CoA + O-Acetyl-L-serine in the cytosol. acetyl-CoA:L-serine O-acetyltransferase (EC 2.3.1.30), encoded by NZ_CP004372_1_2333059_2333832.
- O-Acetyl-L-serine + H2S => Acetate + L-Cysteine in the cytosol. O3-acetyl-L-serine:hydrogen-sulfide 2-amino-2-carboxyethyltransferase (EC 2.5.1.47), no gene assigned.
- O-Acetyl-L-serine + H2S2O3 <=> H+ + Acetate + S-sulfocysteine in the cytosol. O3-Acetyl-L-serine acetate-lyase (adding hydrogen sulfide) (EC 2.5.1.47), no gene assigned.
- O-Acetyl-L-serine + Selenide <=> H+ + Acetate + L-Selenocysteine in the cytosol. cysteine synthase (Selenide) (EC 2.5.1.47), no gene assigned.
- O-Acetyl-L-serine + Selenide => H+ + Acetate + Selenocysteine in the cytosol. O3-Acetyl-L-serine acetate-lyase (adding hydrogen sulfide) (EC 2.5.1.47), no gene assigned.
- O-Acetyl-L-serine + H2S2O3 + trdrd => H+ + Acetate + Sulfite + L-Cysteine + trdox in the cytosol. O3-acetyl-L-serine:thiosulfate 2-amino-2-carboxyethyltransferase (reducing, L-cysteine-forming) (EC 2.5.1.49), encoded by NZ_CP004372_1_3194942_3193788 or NZ_CP004372_1_3250863_3252125.